1640515.0 (lanl/friendlyNets): Sulfur metabolism
Organism: Candidatus Sysuimicrobiota bacterium CSP1-3
4 reactions and 1 gene.
The model file names no subsystems; reactions are grouped by the subsystem or pathway that their identifiers have in BiGG, VMH, KEGG or MetaCyc, so a group may be only a fragment of its pathway.

- 3-phosphoadenylylsulfate + trdrd => Adenosine 3-5-bisphosphate + H+ + Sulfite + trdox in the cytosol. adenosine 3',5'-bisphosphate,sulfite:oxidized-thioredoxin oxidoreductase (3'-phosphoadenosine-5'-phosphosulfate -forming) (EC 1.8.4.8), encoded by KRT77344.1.
- 2 Cytochrome c3+ + H2S => H+ + S + 2 Cytochrome c2+ in the cytosol. hydrogen-sulfide:flavocytochrome c oxidoreductase (EC 1.8.2.3), no gene assigned.
- 5 H2O + 8 Cytochrome c3+ + H2S2O3 => 2 Sulfate + 11 H+ + 8 Cytochrome c2+ in the cytosol. rxn40040_c0, no gene assigned.
- Sulfate + H+ + H2S2O3 => Trithionate + H2O in the cytosol. Trithionate thiosulfohydrolase (EC 3.12.1.1), no gene assigned.